One subsystem of AGORA2 Staphylococcus aureus subsp aureus 21343, a genome-scale metabolic model of Staphylococcus aureus subsp aureus 21343, version 2.01: 11 reactions and 3 genes.

1. Cobinamide adenyltransferase, EC 2.5.1.17
   ATP + Cobinamide + proton <=> Adenosyl cobinamide + triphosphate(5-)  (cytosol)

2. Adenosyl cobinamide kinase, EC 2.7.1.156
   Adenosyl cobinamide + ATP => Adenosyl cobinamide phosphate + ADP + proton  (cytosol)

3. Adenosyl cobinamide phosphate guanyltransferase, EC 2.7.1.156
   Adenosyl cobinamide phosphate + GTP + proton => Adenosine-GDP-cobinamide + Diphosphate  (cytosol)

4. Adenosylcobalamin 5-phosphate synthase, EC 3.1.3.73
   Adenosine-GDP-cobinamide + N1-(alpha-D-ribosyl)-5,6-dimethylbenzimidazole => Adenosylcobalamin + GMP + proton  (cytosol)

5. cob(I)alamin adenosyltransferase, EC 2.5.1.17
   ATP + Cob(I)alamin + proton <=> Adenosylcobalamin + triphosphate(5-)  (cytosol)

6. Oxygen Independent coproporphyrinogen-III oxidase, EC 1.3.99.22
   2 S-Adenosyl-L-methionine + Coproporphyrinogen III => 2 Carbon dioxide + 2 5-Deoxyadenosine + 2 L-methionine + Protoporphyrinogen IX  (cytosol)

7. alpha-ribazole 5-phosphate phosphatase, EC 3.1.3.-
   N1-(5-Phospho-alpha-D-ribosyl)-5,6-dimethylbenzimidazole + Water => hydrogenphosphate + N1-(alpha-D-ribosyl)-5,6-dimethylbenzimidazole  (cytosol)

8. S adenosyl L methionine uroporphyrinogen III C methyltransferase
   S-Adenosyl-L-methionine + Uroporphyrinogen III <=> S-Adenosyl-L-homocysteine + proton + Precorrin 1  (cytosol)
   Genes: SA21343_RS15450

9. S adenosyl L methionine precorrin 1 C methyltransferase
   S-Adenosyl-L-methionine + Precorrin 1 <=> S-Adenosyl-L-homocysteine + dihydrosirohydrochlorin  (cytosol)
   Genes: SA21343_RS15450

10. sirohydrochlorin dehydrogenase (NAD), EC 1.3.1.76, 2.1.1.107
   dihydrosirohydrochlorin + Nicotinamide adenine dinucleotide => proton + Nicotinamide adenine dinucleotide - reduced + sirohydrochlorin  (cytosol)
   Genes: 904773.3.2238_2.peg or 904773.3.627_1.peg

11. sirohydrochlorin ferrochelatase, EC 2.1.1.107, 1.3.1.76, 4.99.1.4
   Fe2+ + sirohydrochlorin => 3 proton + Siroheme  (cytosol)

Genes: SA21343_RS15450, 904773.3.2238_2.peg, 904773.3.627_1.peg

Subsystem: Vitamin B12 metabolism